2702.435 (emmamglass/bacterialvaginosis_interactions): Riboflavin metabolism
Organism: Gardnerella vaginalis
4 reactions and 3 genes.
The model file names no subsystems; reactions are grouped by the subsystem or pathway that their identifiers have in BiGG, VMH, KEGG or MetaCyc, so a group may be only a fragment of its pathway.
Identifiers like gvh:HMPREF9231_1208 are KEGG genes, often of other species, which seem to stand in for this genome's matching genes.

1. ATP:riboflavin 5'-phosphotransferase (rxn32424_c), EC 2.7.1.26
   Riboflavin + ATP ⇌ ADP + FMN  (cytosol)
   Genes: gvh:HMPREF9231_1208 or sbr:SY1_23010

2. ATP:FMN adenylyltransferase (rxn33129_c), EC 2.7.7.2
   ATP + FMN → FAD + PPi  (cytosol)
   Genes: gvh:HMPREF9231_1208 or sbr:SY1_23010

3. 5-amino-6-(5-phosphoribitylamino)uracil phosphatase (rxn31834_c), EC 3.1.3.-, 3.1.3.104
   5-Amino-6--5-phosphoribitylaminouracil + H2O → 4--1-D-Ribitylamino-5-aminouracil + Phosphate  (cytosol)
   Genes: clt:CM240_0372

4. FAD nucleotidohydrolase (rxn00121_c), EC 3.6.1.18, 3.6.1.9
   FAD + H2O → FMN + AMP + 2 H+  (cytosol)

Genes: gvh:HMPREF9231_1208, sbr:SY1_23010, clt:CM240_0372